Pathway: Folate transport and metabolism - Leptotrichia sp. oral taxon 847
KEGG pathway lot04981
Organism: Leptotrichia sp. oral taxon 847 (Prokaryotes > Bacteria > Fusobacteriota > Leptotrichia)
The steps and any description are KEGG's general ones. This genome's genes are matched to them by orthology.
Only part of this genome's gene assignments is listed here.
Class: Organismal Systems > Digestive system

Genes
AXF11_09620: dihydrofolate reductase [K00287; EC 1.5.1.3]
AXF11_00805: methionine synthase [K00548; EC 2.1.1.13]
AXF11_09615: thymidylate synthase [K00560; EC 2.1.1.45]
glyA (AXF11_01385): serine hydroxymethyltransferase [K00600; EC 2.1.2.1]
AXF11_06870: 5-formyltetrahydrofolate cyclo-ligase [K01934; EC 6.3.3.2]
